Pathway: Limonene and pinene degradation - Burkholderia pseudomallei NCTC 13179
KEGG pathway bpk00903
Organism: Burkholderia pseudomallei NCTC 13179 (Prokaryotes > Bacteria > Betaproteobacteria > Burkholderia)
The steps and any description are KEGG's general ones. This genome's genes are matched to them by orthology.
Class: Metabolism > Metabolism of terpenoids and polyketides

Reactions:
(3S,6R)-6-Isopropenyl-3-methyl-2-oxo-oxepanone => (5R)-6-Hydroxy-5-isopropenyl-2-methylhexanoate. (3S,6R)-6-Isopropenyl-3-methyl-2-oxo-oxepanone + H2O <=> (5R)-6-Hydroxy-5-isopropenyl-2-methylhexanoate (R06391, EC 3.1.1.83). Catalysed by epsilon-lactone hydrolase: BBK_861.
(4R,7R)-4-Isopropenyl-7-methyl-2-oxo-oxepanone => (3R)-6-Hydroxy-3-isopropenyl-heptanoate. (4R,7R)-4-Isopropenyl-7-methyl-2-oxo-oxepanone + H2O <=> (3R)-6-Hydroxy-3-isopropenyl-heptanoate (R06390, EC 3.1.1.83). Catalysed by epsilon-lactone hydrolase: BBK_861.
Perillyl aldehyde => Perillic acid. Perillyl aldehyde + H2O + NAD+ <=> Perillic acid + NADH + H+ (R06366, EC 1.2.1.3). Catalysed by aldehyde dehydrogenase (NAD+): BBK_497, BBK_3049.
(3S,6S)-6-Isopropenyl-3-methyl-2-oxo-oxepanone => (5S)-6-Hydroxy-5-isopropenyl-2-methylhexanoate. (3S,6S)-6-Isopropenyl-3-methyl-2-oxo-oxepanone + H2O <=> (5S)-6-Hydroxy-5-isopropenyl-2-methylhexanoate (R06393, EC 3.1.1.83). Catalysed by epsilon-lactone hydrolase: BBK_861.
(4S,7R)-4-Isopropenyl-7-methyl-2-oxo-oxepanone => (3S)-6-Hydroxy-3-isopropenyl-heptanoate. (4S,7R)-4-Isopropenyl-7-methyl-2-oxo-oxepanone + H2O <=> (3S)-6-Hydroxy-3-isopropenyl-heptanoate (R06392, EC 3.1.1.83). Catalysed by epsilon-lactone hydrolase: BBK_861.
